571438.0 (lanl/friendlyNets): Phenylalanine, tyrosine and tryptophan biosynthesis
Organism: Desulfovibrio legallii
20 reactions and 18 genes.
The model file names no subsystems; reactions are grouped by the subsystem or pathway that their identifiers have in BiGG, VMH, KEGG or MetaCyc, so a group may be only a fragment of its pathway.

- Shikimate + ATP → 3-phosphoshikimate + ADP + H+ in the cytosol. ATP:shikimate 3-phosphotransferase (EC 2.7.1.71), encoded by SDF19676.1 or SDF41328.1.
- Phosphoenolpyruvate + 3-phosphoshikimate ⇌ Phosphate + 5-O--1-Carboxyvinyl-3-phosphoshikimate in the cytosol. Phosphoenolpyruvate:3-phosphoshikimate 5-O-(1-carboxyvinyl)-transferase (EC 2.5.1.19), encoded by SDF14544.1.
- 5-O--1-Carboxyvinyl-3-phosphoshikimate → Phosphate + Chorismate in the cytosol. 5-O-(1-Carboxyvinyl)-3-phosphoshikimate phosphate-lyase (chorismate-forming) (EC 4.2.3.5), encoded by SDF43815.1.
- Chorismate + L-Glutamine → Anthranilate + Pyruvate + L-Glutamate + H+ in the cytosol. Chorismate pyruvate-lyase (amino-accepting) (EC 4.1.3.27), encoded by SDF68057.1 and SDF68095.1.
- Anthranilate + PRPP → PPi + H+ + N-5-phosphoribosyl-anthranilate in the cytosol. N-(5-Phospho-D-ribosyl)anthranilate:pyrophosphate phosphoribosyl-transferase (EC 2.4.2.18), encoded by SDF68095.1.
- N-5-phosphoribosyl-anthranilate ⇌ 1-(2-carboxyphenylamino)-1-deoxyribulose 5-phosphate in the cytosol. N-(5-Phospho-beta-D-ribosyl)anthranilate ketol-isomerase (EC 5.3.1.24), encoded by SDF68163.1.
- H+ + 1-(2-carboxyphenylamino)-1-deoxyribulose 5-phosphate → H2O + CO2 + Indoleglycerol phosphate in the cytosol. 1-(2-Carboxyphenylamino)-1-deoxy-D-ribulose-5-phosphate carboxy-lyase(cyclizing) (EC 4.1.1.48), encoded by SDF68127.1.
- Indoleglycerol phosphate ⇌ Glyceraldehyde3-phosphate + indol in the cytosol. (1S,2R)-1-C-(indol-3-yl)glycerol 3-phosphate D-glyceraldehyde-3-phosphate-lyase (EC 4.1.2.8, 4.2.1.20), encoded by (SDF76393.1 or SDF68193.1) and SDF68232.1.
- L-Serine + indol → L-Tryptophan + H2O in the cytosol. L-serine hydro-lyase (adding indole; L-tryptophan-forming) (EC 4.2.1.122, 4.2.1.20), encoded by (SDF76393.1 or SDF68193.1) and SDF68232.1.
- Chorismate → Prephenate in the cytosol. Chorismate pyruvatemutase (EC 5.4.99.5), encoded by SDF14571.1 or SDF78731.1 or SDF14571.1.
- Prephenate + NAD → p-hydroxyphenylpyruvate + NADH + CO2 in the cytosol. Prephenate:NAD+ oxidoreductase(decarboxylating) (EC 1.3.1.12), encoded by SDF14516.1 or SDF14544.1.
- NADP + Prephenate → NADPH + CO2 + p-hydroxyphenylpyruvate in the cytosol. Prephenate:NADP+ oxidoreductase(decarboxylating) (EC 1.3.1.13), encoded by SDF14516.1.
- H+ + Prephenate → Phenylpyruvate + H2O + CO2 in the cytosol. prephenate hydro-lyase (decarboxylating; phenylpyruvate-forming) (EC 4.2.1.51, 4.2.1.91), encoded by SDF14571.1 or SDF78731.1 or SDF14571.1.
- NH3 + Chorismate → H2O + Pyruvate + H+ + Anthranilate in the cytosol. chorismate pyruvate-lyase (amino-accepting; anthranilate-forming) (EC 4.1.3.27), encoded by SDF68057.1 and SDF68095.1.
- NADP + Shikimate ⇌ 3-Dehydroshikimate + NADPH + H+ in the cytosol. Shikimate:NADP+ 3-oxidoreductase (EC 1.1.1.25, 1.1.1.282), encoded by SDF58140.1.
- 6-deoxy-5-ketofructose 1-phosphate + L-Aspartate4-semialdehyde ⇌ Hydroxypyruvaldehyde phosphate + 2-Amino-3,7-dideoxy-D-threo-hept-6-ulosonic acid in the cytosol. 2-amino-3,7-dideoxy-D-threo-hept-6-ulosonate synthase (EC 2.2.1.-, 2.2.1.10, 4.1.2.-), encoded by SDF14631.1.
- H2O + NAD + 2-Amino-3,7-dideoxy-D-threo-hept-6-ulosonic acid ⇌ NADH + NH3 + H+ + 5-Dehydroquinate in the cytosol. 2-amino-3,7-dideoxy-D-threo-hept-6-ulosonate dehydrogenase (cyclyzing) (EC 1.4.1.-, 1.4.1.24), encoded by SDF14598.1.
- 5-Dehydroquinate → H2O + 3-Dehydroshikimate in the cytosol. 3-Dehydroquinate hydro-lyase (EC 4.2.1.10), encoded by SDF58169.1.
- H2O + Phosphoenolpyruvate + D-Erythrose4-phosphate → Phosphate + DAHP in the cytosol. Phosphoenolpyruvate:D-erythrose-4-phosphate C-(1-carboxyvinyl)transferase (phosphate hydrolysing, 2-carboxy-2-oxoethyl-forming) (EC 2.5.1.54, 4.1.2.15), no gene assigned.
- DAHP → Phosphate + 5-Dehydroquinate in the cytosol. 2-Dehydro-3-deoxy-D-arabino-heptonate 7-phosphate phosphate-lyase (cyclyzing) (EC 4.2.3.4), no gene assigned.

Genes: SDF76393.1, SDF68193.1, SDF68232.1, SDF19676.1, SDF41328.1, SDF14516.1, SDF14544.1, SDF68057.1, SDF68095.1, SDF14571.1, SDF78731.1, SDF58140.1, SDF43815.1, SDF68163.1, SDF58169.1, SDF68127.1, SDF14631.1, SDF14598.1